One subsystem of model_Cauris2020 (icakin/Candidas), a genome-scale metabolic model of an organism or community that the file does not name: 25 reactions and 13 genes.

reaction | equation | compartment | EC | gene rule | PMID
Octanoyl-CoA + FAD <=> trans-Oct-2-enoyl-CoA + FADH2 | C00016_FAD + C01944_Octanoyl-CoA <=> C01352_FADH2 + C05276_trans-Oct-2-enoyl-CoA | peroxisome | 1.3.3.6 | XP_025334709.1 or XP_025338244.1 or XP_025338245.1 | -
Palmitoyl-CoA + FAD <=> trans-Hexadec-2-enoyl-CoA + FADH2 | C00154_Palmitoyl-CoA + C00016_FAD <=> C05272_trans-Hexadec-2-enoyl-CoA + C01352_FADH2 | peroxisome | 1.3.3.6 | XP_025334709.1 or XP_025338244.1 or XP_025338245.1 | -
Tetradecanoyl-CoA + FAD <=> trans-Tetradec-2-enoyl-CoA + FADH2 | C00016_FAD + C02593_Tetradecanoyl-CoA <=> C01352_FADH2 + C05273_trans-Tetradec-2-enoyl-CoA | peroxisome | 1.3.3.6 | XP_025334709.1 or XP_025338244.1 or XP_025338245.1 | -
Lauroyl-CoA + FAD <=> 2-trans-Dodecenoyl-CoA + FADH2 | C00016_FAD + C01832_Lauroyl-CoA <=> C03221_2-trans-Dodecenoyl-CoA + C01352_FADH2 | peroxisome | 1.3.3.6 | XP_025334709.1 or XP_025338244.1 or XP_025338245.1 | -
Hexanoyl-CoA + FAD <=> trans-Hex-2-enoyl-CoA + FADH2 | C00016_FAD + C05270_Hexanoyl-CoA <=> C01352_FADH2 + C05271_trans-Hex-2-enoyl-CoA | peroxisome | 1.3.3.6 | XP_025334709.1 or XP_025338244.1 or XP_025338245.1 | -
Decanoyl-CoA + FAD <=> trans-Dec-2-enoyl-CoA + FADH2 | C00016_FAD + C05274_Decanoyl-CoA <=> C05275_trans-Dec-2-enoyl-CoA + C01352_FADH2 | peroxisome | 1.3.3.6 | XP_025334709.1 or XP_025338244.1 or XP_025338245.1 | -
cis,cis-3,6-Dodecadienoyl-CoA <=> trans,cis-Lauro-2,6-dienoyl-CoA | C05280_cis,cis-3,6-Dodecadienoyl-CoA <=> C05279_trans,cis-Lauro-2,6-dienoyl-CoA | cytoplasmic | 5.3.3.8 | - | -
Tetradecanoyl-CoA + Acetyl-CoA <=> CoA + 3-Oxopalmitoyl-CoA | C00024_Acetyl-CoA + C02593_Tetradecanoyl-CoA <=> C00010_CoA + C05259_3-Oxopalmitoyl-CoA | cytoplasmic | 2.3.1.155, 2.3.1.16 | XP_025336658.1 | -
Octanoyl-CoA + Acetyl-CoA <=> CoA + 3-Oxodecanoyl-CoA | C00024_Acetyl-CoA + C01944_Octanoyl-CoA <=> C00010_CoA + C05265_3-Oxodecanoyl-CoA | cytoplasmic | 2.3.1.16 | XP_025336658.1 | -
Acetyl-CoA + Butanoyl-CoA <=> CoA + 3-Oxohexanoyl-CoA | C00024_Acetyl-CoA + C00136_Butanoyl-CoA <=> C00010_CoA + C05269_3-Oxohexanoyl-CoA | cytoplasmic | 1.3.8.1 | XP_025334812.1 or XP_025336658.1 | -
Lauroyl-CoA + Acetyl-CoA <=> CoA + 3-Oxotetradecanoyl-CoA | C00024_Acetyl-CoA + C01832_Lauroyl-CoA <=> C05261_3-Oxotetradecanoyl-CoA + C00010_CoA | cytoplasmic | 2.3.1.16 | XP_025336658.1 | -
Hexanoyl-CoA + Acetyl-CoA <=> CoA + 3-Oxooctanoyl-CoA | C00024_Acetyl-CoA + C05270_Hexanoyl-CoA <=> C00010_CoA + C05267_3-Oxooctanoyl-CoA | cytoplasmic | 2.3.1.16 | XP_025336658.1 | -
Decanoyl-CoA + Acetyl-CoA <=> CoA + 3-Oxododecanoyl-CoA | C00024_Acetyl-CoA + C05274_Decanoyl-CoA <=> C05263_3-Oxododecanoyl-CoA + C00010_CoA | cytoplasmic | 1.1.1.35, 1.1.1.211 | XP_025336658.1 | -
ATP + Hexadecanoic acid + CoA => AMP + Palmitoyl-CoA + Diphosphate | C00002_ATP + C00010_CoA + C00249_Hexadecanoic acid => C00020_AMP + C00154_Palmitoyl-CoA + C00013_Diphosphate | cytoplasmic | 6.2.1.3 | XP_025338621.1 | -
Palmitoyl-CoA + FAD <=> trans-Hexadec-2-enoyl-CoA + FADH2 | C00154_Palmitoyl-CoA + C00016_FAD <=> C05272_trans-Hexadec-2-enoyl-CoA + C01352_FADH2 | cytoplasmic | 1.3.8.7, 1.3.8.8, 1.3.8.9, 1.3.3.6 | XP_025334709.1 or XP_025338244.1 or XP_025338245.1 | -
Hexanoyl-CoA + FAD <=> trans-Hex-2-enoyl-CoA + FADH2 | C00016_FAD + C05270_Hexanoyl-CoA <=> C05271_trans-Hex-2-enoyl-CoA + C01352_FADH2 | cytoplasmic | 1.3.8.1, 1.3.8.7, 1.3.8.8, 1.3.3.6 | XP_025334709.1 or XP_025338244.1 or XP_025338245.1 | -
FADH2 + Crotonoyl-CoA => Butanoyl-CoA + FAD | C00877_Crotonoyl-CoA + C01352_FADH2 => C00136_Butanoyl-CoA + C00016_FAD | cytoplasmic | 1.3.8.1, 1.3.8.7, 1.3.3.6 | XP_025334709.1 or XP_025338244.1 or XP_025338245.1 | -
Octanoyl-CoA + FAD <=> trans-Oct-2-enoyl-CoA + FADH2 | C00016_FAD + C01944_Octanoyl-CoA <=> C05276_trans-Oct-2-enoyl-CoA + C01352_FADH2 | cytoplasmic | 1.3.8.7, 1.3.8.8, 1.3.3.6 | XP_025334709.1 or XP_025338244.1 or XP_025338245.1 | -
Tetradecanoyl-CoA + FAD <=> trans-Tetradec-2-enoyl-CoA + FADH2 | C02593_Tetradecanoyl-CoA + C00016_FAD <=> C05273_trans-Tetradec-2-enoyl-CoA + C01352_FADH2 | cytoplasmic | 1.3.8.7, 1.3.8.8, 1.3.8.9, 1.3.3.6 | XP_025334709.1 or XP_025338244.1 or XP_025338245.1 | -
Decanoyl-CoA + FAD <=> trans-Dec-2-enoyl-CoA + FADH2 | C05274_Decanoyl-CoA + C00016_FAD <=> C05275_trans-Dec-2-enoyl-CoA + C01352_FADH2 | cytoplasmic | 1.3.8.7, 1.3.8.8, 1.3.3.6 | XP_025334709.1 or XP_025338244.1 or XP_025338245.1 | -
Lauroyl-CoA + FAD <=> 2-trans-Dodecenoyl-CoA + FADH2 | C01832_Lauroyl-CoA + C00016_FAD <=> C03221_2-trans-Dodecenoyl-CoA + C01352_FADH2 | cytoplasmic | 1.3.8.7, 1.3.8.8, 1.3.3.6 | XP_025334709.1 or XP_025338244.1 or XP_025338245.1 | -
Acetyl-CoA + Butanoyl-CoA <=> CoA + 3-Oxohexanoyl-CoA | C00024_Acetyl-CoA + C00136_Butanoyl-CoA <=> C05269_3-Oxohexanoyl-CoA + C00010_CoA | peroxisome | 1.3.8.1 | XP_025334812.1 or XP_025336658.1 | -
Palmitoyl-CoA + L-Carnitine <=> CoA + L-Palmitoylcarnitine | C00154_Palmitoyl-CoA + C00318_L-Carnitine <=> C02990_L-Palmitoylcarnitine + C00010_CoA | peroxisome | 2.3.1.21 | XP_025335774.1 or XP_025336330.1 or XP_025337043.1 or XP_025337290.1 or XP_025337746.1 or XP_025338848.1 or XP_025338859.1 | -
ATP + Hexadecanoic acid + CoA => AMP + Palmitoyl-CoA + Diphosphate | C00002_ATP + C00249_Hexadecanoic acid + C00010_CoA => C00154_Palmitoyl-CoA + C00013_Diphosphate + C00020_AMP | peroxisome | 6.2.1.3 | XP_025338621.1 | -
2 Acetyl-CoA => CoA + Acetoacetyl-CoA | 2 C00024_Acetyl-CoA => C00010_CoA + C00332_Acetoacetyl-CoA | cytoplasmic | 2.3.1.9, 2.3.1.16 | XP_025334812.1 or XP_025336658.1 | -

Subsystem: Fatty acid degradation